Pathway: Microbial metabolism in diverse environments - Nicotiana attenuata (coyote tobacco) (part 2 of 2)
KEGG pathway nau01120
Organism: Nicotiana attenuata (coyote tobacco) (Eukaryotes > Plants > Eudicots > Nightshade family)
The steps and any description are KEGG's general ones. This genome's genes are matched to them by orthology.

## Further reactions
* 4-Aminobutanoate <=> Succinate semialdehyde. 4-Aminobutanoate + Pyruvate <=> Succinate semialdehyde + L-Alanine (R10178, EC 2.6.1.96). Catalysed by 4-aminobutyrate---pyruvate transaminase: 109211380, 109226591.
* L-Glutamate <=> L-Glutamyl-tRNA(Glu). tRNA(Glu) + L-Glutamate + ATP <=> L-Glutamyl-tRNA(Glu) + Diphosphate + AMP (R05578, EC 6.1.1.17). Catalysed by glutamyl-tRNA synthetase: 109207509, 109239312.
* L-Glutamyl-tRNA(Glu) <=> (S)-4-Amino-5-oxopentanoate. L-Glutamyl-tRNA(Glu) + NADPH + H+ <=> (S)-4-Amino-5-oxopentanoate + tRNA(Glu) + NADP+ (R04109, EC 1.2.1.70). Catalysed by glutamyl-tRNA reductase: 109213588, 109219872.
* (S)-4-Amino-5-oxopentanoate <=> 5-Aminolevulinate. 5-Aminolevulinate <=> (S)-4-Amino-5-oxopentanoate (R02272, EC 5.4.3.8). Catalysed by glutamate-1-semialdehyde 2,1-aminomutase: 109205961, 109212281.
* 5-Aminolevulinate <=> Porphobilinogen. 2 5-Aminolevulinate <=> Porphobilinogen + 2 H2O (R00036, EC 4.2.1.24). Catalysed by porphobilinogen synthase: 109208229.
* Porphobilinogen <=> Hydroxymethylbilane. 4 Porphobilinogen + H2O <=> Hydroxymethylbilane + 4 Ammonia (R00084, EC 2.5.1.61). Catalysed by hydroxymethylbilane synthase: 109220023, 109234203.
* Hydroxymethylbilane <=> Uroporphyrinogen III. Hydroxymethylbilane <=> Uroporphyrinogen III + H2O (R03165, EC 4.2.1.75). Catalysed by uroporphyrinogen-III synthase: 109224938.
* Uroporphyrinogen III <=> Precorrin 2. 2 S-Adenosyl-L-methionine + Uroporphyrinogen III <=> 2 S-Adenosyl-L-homocysteine + Precorrin 2 (R03194, EC 2.1.1.107). Catalysed by uroporphyrin-III C-methyltransferase: 109225344.
* Isocitrate <=> Glyoxylate. Isocitrate <=> Succinate + Glyoxylate (R00479, EC 4.1.3.1). Catalysed by isocitrate/methylisocitrate lyase: 109205476, 109228739.
* Isocitrate <=> 2-Oxoglutarate. Isocitrate + NAD+ <=> 2-Oxoglutarate + CO2 + NADH + H+ (R00709, EC 1.1.1.41). Catalysed by isocitrate dehydrogenase (NAD+): 109210234, 109212875, 109234471.
* 3-Phospho-D-glycerate <=> 3-Phosphonooxypyruvate. 3-Phospho-D-glycerate + NAD+ <=> 3-Phosphonooxypyruvate + NADH + H+ (R01513, EC 1.1.1.95). Catalysed by D-3-phosphoglycerate dehydrogenase / 2-oxoglutarate reductase: 109210691, 109214787, 109221201, 109224001, 109233716.
* D-Glyceraldehyde 3-phosphate <=> 3-Phospho-D-glycerate. D-Glyceraldehyde 3-phosphate + NADP+ + H2O <=> 3-Phospho-D-glycerate + NADPH + H+ (R01058, EC 1.2.1.9). Catalysed by glyceraldehyde-3-phosphate dehydrogenase (NADP+): 109211951.
* D-Fructose 6-phosphate <=> D-Fructose 1,6-bisphosphate. Diphosphate + D-Fructose 6-phosphate <=> Orthophosphate + D-Fructose 1,6-bisphosphate (R00764, EC 2.7.1.90). Catalysed by diphosphate-dependent phosphofructokinase: 109205568, 109228694, 109230965, 109241466.
* D-Ribose 5-phosphate <=> 5-Phospho-alpha-D-ribose 1-diphosphate. ATP + D-Ribose 5-phosphate <=> AMP + 5-Phospho-alpha-D-ribose 1-diphosphate (R01049, EC 2.7.6.1). Catalysed by ribose-phosphate pyrophosphokinase: 109233436, 109236678, 109237152.
* L-Pipecolate <=> (S)-2,3,4,5-Tetrahydropyridine-2-carboxylate. L-Pipecolate + Oxygen <=> (S)-2,3,4,5-Tetrahydropyridine-2-carboxylate + Hydrogen peroxide (R02204, EC 1.5.3.7). Catalysed by sarcosine oxidase / L-pipecolate oxidase: 109206437.
* L-2-Aminoadipate 6-semialdehyde <=> L-2-Aminoadipate. L-2-Aminoadipate 6-semialdehyde + NAD+ + H2O <=> L-2-Aminoadipate + NADH + H+ (R03102, EC 1.2.1.31). Catalysed by aldehyde dehydrogenase family 7 member A1: 109212832.
* L-2-Aminoadipate 6-semialdehyde <=> L-2-Aminoadipate. L-2-Aminoadipate 6-semialdehyde + NADP+ + H2O <=> L-2-Aminoadipate + NADPH + H+ (R03103, EC 1.2.1.31). Catalysed by aldehyde dehydrogenase family 7 member A1: 109212832.
* L-Serine <=> O-Acetyl-L-serine. L-Serine + Acetyl-CoA <=> O-Acetyl-L-serine + CoA (R00586, EC 2.3.1.30). Catalysed by serine O-acetyltransferase: 109211171, 109213540, 109225207, 109225518.
* Hydrogen sulfide + O-Acetyl-L-serine <=> Acetate + L-Cysteine. O-Acetyl-L-serine + Hydrogen sulfide <=> L-Cysteine + Acetate (R00897, EC 2.5.1.47). Catalysed by cysteine synthase: 109229022, 109236512, 109237848, 109244706; L-3-cyanoalanine synthase/ cysteine synthase: 109231094, 109243119.
* L-Serine <=> 5,10-Methylenetetrahydromethanopterin. L-Serine + 5,6,7,8-Tetrahydromethanopterin <=> 5,10-Methylenetetrahydromethanopterin + Glycine + H2O (R09099, EC 2.1.2.1). Catalysed by glycine hydroxymethyltransferase: 109205248, 109206582, 109209412, 109216637, 109229387, 109235679, 109235697, 109236558, 109238547.
* 2-Phospho-D-glycerate <=> 3-Phospho-D-glycerate (R01518, EC 5.4.2.11, 5.4.2.12). Catalysed by 2,3-bisphosphoglycerate-dependent phosphoglycerate mutase: 109208462, 109237603; 2,3-bisphosphoglycerate-independent phosphoglycerate mutase: 109206139, 109228560; 2,3-bisphosphoglycerate-dependent phosphoglycerate mutase: 109237884.
* alpha-D-Glucose 6-phosphate <=> beta-D-Fructose 6-phosphate (R02740, EC 5.3.1.9). Catalysed by glucose-6-phosphate isomerase: 109227287, 109232391.
* Homogentisate <=> 4-Maleylacetoacetate. Homogentisate + Oxygen <=> 4-Maleylacetoacetate (R02519, EC 1.13.11.5). Catalysed by homogentisate 1,2-dioxygenase: 109239739.
* 4-Maleylacetoacetate <=> 4-Fumarylacetoacetate (R03181, EC 5.2.1.2). Catalysed by maleylacetoacetate isomerase: 109211812, 109223109.
* 3-Fumarylpyruvate <=> Fumarate + Pyruvate. 3-Fumarylpyruvate + H2O <=> Fumarate + Pyruvate (R01085, EC 3.7.1.5). Catalysed by acylpyruvate hydrolase: 109217844.
* Formate <=> CO2. Formate + NAD+ <=> H+ + CO2 + NADH (R00519, EC 1.17.1.9). Catalysed by formate dehydrogenase: 109206919.
* S-(Hydroxymethyl)glutathione <=> S-Formylglutathione. S-(Hydroxymethyl)glutathione + NAD+ <=> S-Formylglutathione + NADH + H+ (R06983, EC 1.1.1.284). Catalysed by S-(hydroxymethyl)glutathione dehydrogenase / alcohol dehydrogenase: 109208045, 109208714, 109235455, 109244125.
* D-Gluconic acid <=> 6-Phospho-D-gluconate. ATP + D-Gluconic acid <=> ADP + 6-Phospho-D-gluconate (R01737, EC 2.7.1.12). Catalysed by gluconokinase: 109219595.
* L-Aspartate 4-semialdehyde <=> (2S,4S)-4-Hydroxy-2,3,4,5-tetrahydrodipicolinate. L-Aspartate 4-semialdehyde + Pyruvate <=> (2S,4S)-4-Hydroxy-2,3,4,5-tetrahydrodipicolinate + H2O (R10147, EC 4.3.3.7). Catalysed by 4-hydroxy-tetrahydrodipicolinate synthase: 109225457.
* Xanthine <=> Urate. Xanthine + NAD+ + H2O <=> Urate + NADH + H+ (R02103, EC 1.17.1.4). Catalysed by xanthine dehydrogenase/oxidase: 109241093.
* Urate <=> 5-Hydroxyisourate. Urate + Oxygen + H2O <=> 5-Hydroxyisourate + Hydrogen peroxide (R02106, EC 1.7.3.3). Catalysed by urate oxidase: 109212210.
* (S)-Allantoin <=> Allantoate. (S)-Allantoin + H2O <=> Allantoate (R02425, EC 3.5.2.5). Catalysed by allantoinase: 109244144.
* Urea <=> HCO3- + Ammonia. Urea + 2 H2O <=> HCO3- + 2 Ammonia (R13420, EC 3.5.1.5). Catalysed by urease: 109208726.
* Ammonia <=> L-Glutamine. ATP + L-Glutamate + Ammonia <=> ADP + Orthophosphate + L-Glutamine (R00253, EC 6.3.1.2). Catalysed by glutamine synthetase: 109206023, 109206151, 109215123, 109220189, 109223546.
* (S)-Ureidoglycolate <=> Ammonia + CO2. (S)-Ureidoglycolate + H2O <=> Glyoxylate + 2 Ammonia + CO2 (R00469, EC 3.5.1.116). Catalysed by ureidoglycolate amidohydrolase: 109217611.
* Allantoate <=> (S)-Ureidoglycine. Allantoate + H2O <=> (S)-Ureidoglycine + Ammonia + CO2 (R02423, EC 3.5.3.9). Catalysed by allantoate deiminase: 109209993.
* (S)-Ureidoglycine <=> (S)-Ureidoglycolate. (S)-Ureidoglycine + H2O <=> (S)-Ureidoglycolate + Ammonia (R05554, EC 3.5.3.26). Catalysed by (S)-ureidoglycine aminohydrolase: 109231303.
* 1,3,7-Trimethyluric acid <=> 3,6,8-Trimethylallantoin. 1,3,7-Trimethyluric acid + Oxygen + 2 H2O <=> 3,6,8-Trimethylallantoin + CO2 + Hydrogen peroxide (R07981, EC 1.7.3.3). Catalysed by urate oxidase: 109212210.
* Acrylic acid <=> Acrylamide. Acrylic acid + Ammonia <=> Acrylamide + H2O (R05551, EC 3.5.1.4). Catalysed by amidase: 109212894, 109213168, 109216016, 109223447, 109239193.
* Sulfate <=> Adenylyl sulfate. ADP + Sulfate <=> Orthophosphate + Adenylyl sulfate (R00530, EC 2.7.7.5). Catalysed by sulfate adenylyltransferase (ADP) / adenylylsulfatase: 109232881.
* 3'-Phosphoadenylyl sulfate <=> Adenylyl sulfate. 3'-Phosphoadenylyl sulfate + H2O <=> Adenylyl sulfate + Orthophosphate (R00508, EC 3.1.3.7). Catalysed by 3'(2'), 5'-bisphosphate nucleotidase: 109212991, 109212992, 109215977, 109235427; 3'(2'), 5'-bisphosphate nucleotidase / inositol polyphosphate 1-phosphatase: 109225448.
* Sulfite <=> Sulfate. Sulfite + Oxygen + H2O <=> Sulfate + Hydrogen peroxide (R00533, EC 1.8.3.1). Catalysed by sulfite oxidase: 109207465.
* Sulfite <=> Adenylyl sulfate. AMP + Sulfite + Glutathione disulfide <=> Adenylyl sulfate + 2 Glutathione (R05717, EC 1.8.4.9). Catalysed by adenylyl-sulfate reductase (glutathione): 109212240, 109222466, 109238139, 109245027.
* O-Succinyl-L-homoserine + Hydrogen sulfide <=> L-Homocysteine + Succinate (R01288, EC 2.5.1.48). Catalysed by cystathionine gamma-synthase: 109211558, 109213315, 109230850.
* S-Sulfanylglutathione <=> Sulfite. S-Sulfanylglutathione + Oxygen + H2O <=> Glutathione + Sulfite (R08678, EC 1.13.11.18). Catalysed by sulfur dioxygenase: 109228838, 109244390.
* Methanethiol <=> Hydrogen sulfide. Methanethiol + Oxygen + H2O <=> Hydrogen sulfide + Formaldehyde + Hydrogen peroxide (R01851, EC 1.8.3.4). Catalysed by methanethiol oxidase: 109243155.
* Thiosulfate <=> Sulfite. Thiosulfate + Cyanide ion <=> Sulfite + Thiocyanate (R01931, EC 2.8.1.1). Catalysed by thiosulfate/3-mercaptopyruvate sulfurtransferase: 109234106, 109238458.
* D-Glucose 1-phosphate <=> UDP-glucose. UTP + D-Glucose 1-phosphate <=> Diphosphate + UDP-glucose (R00289, EC 2.7.7.64, 2.7.7.9). Catalysed by UTP--glucose-1-phosphate uridylyltransferase: 109216357, 109225282, 109239843; UDP-sugar pyrophosphorylase: 109234273.
* UDP-glucose <=> UDP-glucuronate. UDP-glucose + H2O + 2 NAD+ <=> UDP-glucuronate + 2 NADH + 2 H+ (R00286, EC 1.1.1.22). Catalysed by UDPglucose 6-dehydrogenase: 109212520, 109218818, 109227483, 109234574, 109242584.
* O-Phospho-L-serine <=> L-Serine. O-Phospho-L-serine + H2O <=> L-Serine + Orthophosphate (R00582, EC 3.1.3.3). Catalysed by phosphoserine phosphatase: 109239382.
* Ethanol <=> Acetaldehyde. Ethanol + NADP+ <=> Acetaldehyde + NADPH + H+ (R00746, EC 1.1.1.2). Catalysed by alcohol dehydrogenase (NADP+): 109229463, 109229579.
* Ethanol <=> Acetaldehyde. Ethanol + NAD+ <=> Acetaldehyde + NADH + H+ (R00754, EC 1.1.1.1). Catalysed by alcohol dehydrogenase: 109212619, 109237070; S-(hydroxymethyl)glutathione dehydrogenase / alcohol dehydrogenase: 109208045, 109208714, 109235455, 109244125; alcohol dehydrogenase class-P: 109207487, 109210921.
* D-Fructose 1-phosphate <=> Glycerone phosphate. D-Fructose 1-phosphate <=> Glycerone phosphate + D-Glyceraldehyde (R02568, EC 4.1.2.13). Catalysed by fructose-bisphosphate aldolase, class I: 109209404, 109214073, 109216551, 109223866, 109228887, 109233418, 109235211, 109242954.
* alpha-D-Glucose <=> beta-D-Glucose (R01602, EC 5.1.3.3). Catalysed by aldose 1-epimerase: 109206609, 109206618, 109206628, 109206637, 109206650, 109223954, 109227257, 109241601.
* beta-D-Glucose <=> beta-D-Glucose 6-phosphate. ATP + beta-D-Glucose <=> ADP + beta-D-Glucose 6-phosphate (R01600, EC 2.7.1.1). Catalysed by hexokinase: 109210780, 109212980, 109217105, 109223998, 109234280, 109241760.
* alpha-D-Glucose <=> alpha-D-Glucose 6-phosphate. ATP + alpha-D-Glucose <=> ADP + alpha-D-Glucose 6-phosphate (R01786, EC 2.7.1.1). Catalysed by hexokinase: 109210780, 109212980, 109217105, 109223998, 109234280, 109241760.
* D-Glucose 1-phosphate <=> alpha-D-Glucose 6-phosphate (R00959, EC 5.4.2.2). Catalysed by phosphoglucomutase: 109216770, 109229085, 109236830.
* Benzoyl phosphate <=> Benzoate. Benzoyl phosphate + H2O <=> Benzoate + Orthophosphate (R01421, EC 3.6.1.7). Catalysed by acylphosphatase: 109229140, 109230498.
* D-Glucuronate <=> D-Glucuronate 1-phosphate. ATP + D-Glucuronate <=> ADP + D-Glucuronate 1-phosphate (R01476, EC 2.7.1.43). Catalysed by glucuronokinase: 109216836, 109219967.
* D-Glucuronate 1-phosphate <=> UDP-glucuronate. UTP + D-Glucuronate 1-phosphate <=> Diphosphate + UDP-glucuronate (R01381, EC 2.7.7.64). Catalysed by UDP-sugar pyrophosphorylase: 109234273.
* Pyridoxine <=> Pyridoxal. Pyridoxine + NADP+ <=> Pyridoxal + NADPH + H+ (R01708, EC 1.1.1.65). Catalysed by pyridoxine 4-dehydrogenase: 109213005.
* Pyridoxamine <=> Pyridoxal. Pyridoxamine + H2O + Oxygen <=> Pyridoxal + Ammonia + Hydrogen peroxide (R01710, EC 1.4.3.5). Catalysed by pyridoxamine 5'-phosphate oxidase: 109209270; pyridoxal 5'-phosphate synthase / NAD(P)H-hydrate epimerase: 109214032, 109214033.
* Pyridoxine <=> Pyridoxal. Pyridoxine + Oxygen <=> Pyridoxal + Hydrogen peroxide (R01711, EC 1.4.3.5). Catalysed by pyridoxamine 5'-phosphate oxidase: 109209270; pyridoxal 5'-phosphate synthase / NAD(P)H-hydrate epimerase: 109214032, 109214033.
* L-Homoserine <=> O-Phospho-L-homoserine. ATP + L-Homoserine <=> ADP + O-Phospho-L-homoserine (R01771, EC 2.7.1.39). Catalysed by homoserine kinase: 109219828, 109225774.
* O-Phospho-L-homoserine <=> L-Threonine. O-Phospho-L-homoserine + H2O <=> L-Threonine + Orthophosphate (R01466, EC 4.2.3.1). Catalysed by threonine synthase: 109211600, 109225603, 109242252.
* L-Threonine <=> Glycine. L-Threonine <=> Glycine + Acetaldehyde (R00751, EC 4.1.2.48). Catalysed by threonine aldolase: 109209265, 109209272.
* L-Homoserine <=> L-Aspartate 4-semialdehyde. L-Homoserine + NAD+ <=> L-Aspartate 4-semialdehyde + NADH + H+ (R01773, EC 1.1.1.3). Catalysed by bifunctional aspartokinase / homoserine dehydrogenase 1: 109216117, 109243638.
* L-Homoserine <=> L-Aspartate 4-semialdehyde. L-Homoserine + NADP+ <=> L-Aspartate 4-semialdehyde + NADPH + H+ (R01775, EC 1.1.1.3). Catalysed by bifunctional aspartokinase / homoserine dehydrogenase 1: 109216117, 109243638.
* Pectin <=> Pectate. Pectin + n H2O <=> n Methanol + Pectate (R02362, EC 3.1.1.11). Catalysed by pectinesterase: 109205762, 109205976, 109206287, 109206310, 109206672, 109209576, 109209828, 109213319, 109214602, 109216194, 109216256, 109216258, 109216439, 109216554, 109216995, 109217354, 109217355, 109217931, 109218501, 109218843, 109219074, 109219740, 109220261, 109220290, 109220317, 109220476, 109221022, 109221187, 109224438, 109224448, 109224638, 109225119, 109225766, 109226263, 109226625, 109226974, 109227333, 109227511, 109228541, 109230003, 109232137, 109232179, 109232988, 109236577, 109236578, 109238577, 109240655, 109241285, 109242962, 109243419, 109244164, 109244449, 109244450.
* Pectate <=> Digalacturonate. Pectate + H2O <=> Digalacturonate + Pectate (R02360, EC 3.2.1.15). Catalysed by polygalacturonase: 109205154, 109205371, 109208750, 109218995, 109223850, 109226483, 109226753, 109226821, 109226822, 109226823, 109226824, 109227112, 109228230, 109236254, 109236255, 109236257, 109236341, 109236507, 109236509, 109236608, 109237573, 109243633.
* Digalacturonate <=> D-Galacturonate. Digalacturonate + H2O <=> 2 D-Galacturonate (R07413, EC 3.2.1.67). Catalysed by galacturan 1,4-alpha-galacturonidase: 109207984, 109207985, 109224634, 109228557, 109231798, 109231901, 109232728, 109238178, 109240114.
* Pectate <=> 4-(4-Deoxy-alpha-D-gluc-4-enuronosyl)-D-galacturonate. Pectate <=> 4-(4-Deoxy-alpha-D-gluc-4-enuronosyl)-D-galacturonate + Pectate (R02361, EC 4.2.2.2). Catalysed by pectate lyase: 109205313, 109206964, 109208963, 109208964, 109211316, 109211865, 109213982, 109215405, 109216655, 109217879, 109220157, 109221032, 109224988, 109225395, 109229386, 109231232, 109231743, 109231947, 109233217, 109234436, 109235292, 109235811, 109236741, 109239420, 109242686, 109242977, 109244361.
* (S)-Lactate <=> Pyruvate. (S)-Lactate + NAD+ <=> Pyruvate + NADH + H+ (R00703, EC 1.1.1.27). Catalysed by L-lactate dehydrogenase: 109216926, 109232867.
* 6-Hydroxyhexanoic acid <=> Adipate semialdehyde. 6-Hydroxyhexanoic acid + NADP+ <=> Adipate semialdehyde + NADPH + H+ (R05231, EC 1.1.1.2). Catalysed by alcohol dehydrogenase (NADP+): 109229463, 109229579.
* LL-2,6-Diaminoheptanedioate <=> meso-2,6-Diaminoheptanedioate (R02735, EC 5.1.1.7). Catalysed by diaminopimelate epimerase: 109214598.
* meso-2,6-Diaminoheptanedioate <=> L-Lysine. meso-2,6-Diaminoheptanedioate <=> L-Lysine + CO2 (R00451, EC 4.1.1.20). Catalysed by diaminopimelate decarboxylase: 109223429, 109229674.
* 3-Hydroxy-3-(4-methylpent-3-en-1-yl)glutaryl-CoA <=> 7-Methyl-3-oxo-6-octenoyl-CoA. 3-Hydroxy-3-(4-methylpent-3-en-1-yl)glutaryl-CoA <=> 7-Methyl-3-oxo-6-octenoyl-CoA + Acetate (R08090, EC 4.1.3.4). Catalysed by hydroxymethylglutaryl-CoA lyase: 109227926, 109244591.
* (2E)-5-Methylhexa-2,4-dienoyl-CoA <=> 3-Hydroxy-5-methylhex-4-enoyl-CoA. (2E)-5-Methylhexa-2,4-dienoyl-CoA + H2O <=> 3-Hydroxy-5-methylhex-4-enoyl-CoA (R08093, EC 4.2.1.17). Catalysed by enoyl-CoA hydratase: 109210931.
* O-Phospho-L-serine <=> 3-Phosphonooxypyruvate. O-Phospho-L-serine + 2-Oxoglutarate <=> 3-Phosphonooxypyruvate + L-Glutamate (R04173, EC 2.6.1.52). Catalysed by phosphoserine aminotransferase: 109213539.
* 2,3,4,5-Tetrahydrodipicolinate <=> (2S,4S)-4-Hydroxy-2,3,4,5-tetrahydrodipicolinate. 2,3,4,5-Tetrahydrodipicolinate + NAD+ + H2O <=> (2S,4S)-4-Hydroxy-2,3,4,5-tetrahydrodipicolinate + NADH + H+ (R04198, EC 1.17.1.8). Catalysed by 4-hydroxy-tetrahydrodipicolinate reductase: 109216586.
* 2,3,4,5-Tetrahydrodipicolinate <=> (2S,4S)-4-Hydroxy-2,3,4,5-tetrahydrodipicolinate. 2,3,4,5-Tetrahydrodipicolinate + NADP+ + H2O <=> (2S,4S)-4-Hydroxy-2,3,4,5-tetrahydrodipicolinate + NADPH + H+ (R04199, EC 1.17.1.8). Catalysed by 4-hydroxy-tetrahydrodipicolinate reductase: 109216586.
* Chloroacetaldehyde <=> Chloroacetic acid. Chloroacetaldehyde + NAD+ + H2O <=> Chloroacetic acid + NADH + H+ (R05286, EC 1.2.1.3). Catalysed by aldehyde dehydrogenase (NAD+): 109226769, 109227124, 109235412, 109240285, 109242120.
* trans-3-Chloro-2-propene-1-ol <=> trans-3-Chloroallyl aldehyde. trans-3-Chloro-2-propene-1-ol + NAD+ <=> trans-3-Chloroallyl aldehyde + NADH + H+ (R05233, EC 1.1.1.1). Catalysed by alcohol dehydrogenase: 109212619, 109237070; S-(hydroxymethyl)glutathione dehydrogenase / alcohol dehydrogenase: 109208045, 109208714, 109235455, 109244125.
* trans-3-Chloroallyl aldehyde <=> trans-3-Chloroacrylic acid. trans-3-Chloroallyl aldehyde + H2O <=> trans-3-Chloroacrylic acid + 2 H+ (R05237, EC 1.2.1.3). Catalysed by aldehyde dehydrogenase (NAD+): 109226769, 109227124, 109235412, 109240285, 109242120.
* cis-3-Chloro-2-propene-1-ol <=> cis-3-Chloroallyl aldehyde. cis-3-Chloro-2-propene-1-ol + NAD+ <=> cis-3-Chloroallyl aldehyde + NADH + H+ (R05234, EC 1.1.1.1). Catalysed by alcohol dehydrogenase: 109212619, 109237070; S-(hydroxymethyl)glutathione dehydrogenase / alcohol dehydrogenase: 109208045, 109208714, 109235455, 109244125.
* cis-3-Chloroallyl aldehyde <=> cis-3-Chloroacrylic acid. cis-3-Chloroallyl aldehyde + H2O <=> cis-3-Chloroacrylic acid + 2 H+ (R05238, EC 1.2.1.3). Catalysed by aldehyde dehydrogenase (NAD+): 109226769, 109227124, 109235412, 109240285, 109242120.
* 1-Hydroxymethylnaphthalene <=> 1-Naphthaldehyde. 1-Hydroxymethylnaphthalene + NAD+ <=> 1-Naphthaldehyde + NADH + H+ (R06917, EC 1.1.1.1). Catalysed by alcohol dehydrogenase: 109212619, 109237070; S-(hydroxymethyl)glutathione dehydrogenase / alcohol dehydrogenase: 109208045, 109208714, 109235455, 109244125.
* (2-Naphthyl)methanol <=> 2-Naphthaldehyde. (2-Naphthyl)methanol + NAD+ <=> 2-Naphthaldehyde + NADH + H+ (R06927, EC 1.1.1.1). Catalysed by alcohol dehydrogenase: 109212619, 109237070; S-(hydroxymethyl)glutathione dehydrogenase / alcohol dehydrogenase: 109208045, 109208714, 109235455, 109244125.
* 2-Phenylacetamide <=> Phenylacetic acid. 2-Phenylacetamide + H2O <=> Phenylacetic acid + Ammonia (R02540, EC 3.5.1.4). Catalysed by amidase: 109212894, 109213168, 109216016, 109223447, 109239193.
* Benzamide <=> Benzoate. Benzamide + H2O <=> Benzoate + Ammonia (R05590, EC 3.5.1.4). Catalysed by amidase: 109212894, 109213168, 109216016, 109223447, 109239193.
* (R)-Lactate <=> Methylglyoxal. (R)-Lactate <=> Methylglyoxal + H2O (R09796, EC 4.2.1.130). Catalysed by D-lactate dehydratase: 109226966.

## Other genes on the map
* 109206387: probable isoprenylcysteine alpha-carbonyl methylesterase ICMEL1 isoform X1 [K15889; EC 3.1.1.-]
* 109216160: probable isoprenylcysteine alpha-carbonyl methylesterase ICMEL2 [K15889; EC 3.1.1.-]
* 109225447: probable isoprenylcysteine alpha-carbonyl methylesterase ICMEL1 [K15889; EC 3.1.1.-]

## Modules complete in this genome
* Pentose phosphate pathway (Pentose phosphate cycle) (M00004)
* Pentose phosphate pathway, oxidative phase, glucose-6P => ribulose-5P (M00006)
* Pentose phosphate pathway, non-oxidative phase, fructose-6P => ribose-5P (M00007)
* C4-dicarboxylic acid cycle, phosphoenolpyruvate carboxykinase type (M00170)
* C4-dicarboxylic acid cycle, NAD - malic enzyme type (M00171)
* C4-dicarboxylic acid cycle, NADP - malic enzyme type (M00172)
* Assimilatory nitrate reduction, nitrate => ammonia (M00531)
* CAM (Crassulacean acid metabolism), dark (M00168)
* Reductive pentose phosphate cycle (Calvin cycle) (M00165)
* CAM (Crassulacean acid metabolism), light (M00169)
